One subsystem of AGORA2 Enterococcus faecalis HEF39, a genome-scale metabolic model of Enterococcus faecalis HEF39, version 2.01: 3 reactions and 2 genes.

reaction | equation | compartment | EC | gene rule | PMID
Phosphoglycolate Phosphatase | 2-phosphonatoglycolate(3-) + Water => glycolate + hydrogenphosphate | cytosol | 3.1.3.18 | SC5_RS15885 | -
tartronate semialdehyde reductase irreversible | 2-Hydroxy-3-oxopropanoate + proton + Nicotinamide adenine dinucleotide - reduced => D-glycerate + Nicotinamide adenine dinucleotide | cytosol | - | SC5_RS15735 | -
tartronate semialdehyde reductase, NADP | 2-Hydroxy-3-oxopropanoate + proton + Nicotinamide adenine dinucleotide phosphate - reduced <=> D-glycerate + Nicotinamide adenine dinucleotide phosphate | cytosol | 1.1.1.60 | SC5_RS15735 | -

Genes: SC5_RS15885, SC5_RS15735

Subsystem: Glyoxylate and dicarboxylate metabolism